De Novo Triacylglycerol Biosynthesis TG(14:0/22:4(7Z,10Z,13Z,16Z)/18:3(6Z,9Z,12Z)) (PW152957)

Organism: Bos taurus
Category: Metabolic
Propagated by homology from PW017598

Description:
A triglyceride (TG, triacylglycerol, TAG, or triacylglyceride) is an ester derived from glycerol and three fatty acids. Triglycerides are the main constituents of body fat in humans and other animals, as well as vegetable fat. They are also present in the blood to enable the bidirectional transference of adipose fat and blood glucose from the liver, and are a major component of human skin oils. (Wikipedia) De novo biosynthesis of triglycerides is also known as the phosphatidic acid pathway, and it is mainly associated with the liver and adipose tissue. All membrane-localized enzymes are coloured dark green in the image. First, dihydroxyacetone phosphate (or glycerone phosphate) from glycolysis is used by the cytosolic enzyme glycerol-3-phosphate dehydrogenase [NAD(+)] to synthesize sn-glycerol 3-phosphate. Second, the mitochondrial outer membrane enzyme glycerol-3-phosphate acyltransferase esterifies an acyl-group to the sn-1 position of sn-glycerol 3-phosphate to form 1-acyl-sn-glycerol 3-phosphate (lysophosphatidic acid or LPA). The next three steps are localized to the endoplasmic reticulum membrane. The enzyme 1-acyl-sn-glycerol-3-phosphate acyltransferase converts LPA into phosphatidic acid (1,2-diacyl-sn-glycerol 3-phosphate) by esterifying an acyl-group to the sn-2 position of the glycerol backbone. Next, magnesium-dependent phosphatidate phosphatase catalyzes the conversion of phosphatidic acid into diacylglycerol. Last, the enzyme diacylglycerol O-acyltransferase synthesizes triacylglycerol from diacylglycerol and a fatty acyl-CoA.

Reactions among these elements:
1. Dihydroxyacetone phosphate + NADH => Glycerol 3-phosphate + NAD; catalysed by Glycerol-3-phosphate dehydrogenase [NAD(+)], cytoplasmic (GPD1)
2. Tetradecanoyl-CoA  + Glycerol 3-phosphate => Coenzyme A + LysoPA(14:0/0:0); catalysed by Glycerol-3-phosphate acyltransferase (GNPAT), glycerol-3-phosphate acyltransferase
3. LysoPA(14:0/0:0) + Adrenoyl-CoA => Coenzyme A + PA(14:0/22:4(7Z,10Z,13Z,16Z)); catalysed by 1-Acyl-sn-glycerol-3-phosphate acyltransferase (AGPAT1)
4. PA(14:0/22:4(7Z,10Z,13Z,16Z)) + Water => DG(14:0/22:4(7Z,10Z,13Z,16Z)/0:0) + Phosphate; catalysed by Phosphatidate phosphatase
5. DG(14:0/22:4(7Z,10Z,13Z,16Z)/0:0) + γ-Linolenoyl-CoA => TG(14:0/22:4(7Z,10Z,13Z,16Z)/18:3(6Z,9Z,12Z)) + Coenzyme A; catalysed by Diacylglycerol O-acyltransferase

Proteins:
Glycerol-3-phosphate dehydrogenase [NAD(+)], cytoplasmic (GPD1, Q5EA88)

Metabolites:
Adrenoyl-CoA; Coenzyme A; DG(14:0/22:4(7Z,10Z,13Z,16Z)/0:0); Dihydroxyacetone phosphate; Glycerol 3-phosphate; Hydrogen Ion; LysoPA(14:0/0:0); NAD; NADH; PA(14:0/22:4(7Z,10Z,13Z,16Z)); Phosphate; Tetradecanoyl-CoA ; TG(14:0/22:4(7Z,10Z,13Z,16Z)/18:3(6Z,9Z,12Z)); Water; γ-Linolenoyl-CoA